A KEGG organism pathway
Organism: Roseburia intestinalis M50/1 (Prokaryotes > Bacteria > Clostridia > Roseburia)
Genes are placed on KEGG's reference pathway by orthology. The organism may not use every step.

Reaction sequence 1 (genes listed for only part of it)
Step 1: IMP => Xanthosine 5'-phosphate. IMP + NAD+ + H2O <=> Xanthosine 5'-phosphate + NADH + H+ (R01130, EC 1.1.1.205). Catalysed by IMP dehydrogenase: ROI_12930.
Step 2: Xanthosine 5'-phosphate => GMP. ATP + Xanthosine 5'-phosphate + Ammonia <=> AMP + Diphosphate + GMP (R01230, EC 6.3.5.2). Catalysed by GMP synthase (glutamine-hydrolysing): ROI_30870. Alternatively: ATP + Xanthosine 5'-phosphate + L-Glutamine + H2O <=> AMP + Diphosphate + GMP + L-Glutamate (R01231, EC 6.3.5.2). Catalysed by GMP synthase (glutamine-hydrolysing): ROI_30870.
Step 3: GMP <=> GDP. ATP + GMP <=> ADP + GDP (R00332, EC 2.7.4.8). Catalysed by guanylate kinase: ROI_22230, ROI_33450.
Step 4: GDP <=> GTP. Reaction R00330. No gene is listed for this step.

Reaction sequence 2 (genes listed for only part of it)
Step 1: IMP => N6-(1,2-Dicarboxyethyl)-AMP. GTP + IMP + L-Aspartate <=> GDP + Orthophosphate + N6-(1,2-Dicarboxyethyl)-AMP (R01135, EC 6.3.4.4). Catalysed by adenylosuccinate synthase: ROI_11050, ROI_26240.
Step 2: N6-(1,2-Dicarboxyethyl)-AMP => AMP. N6-(1,2-Dicarboxyethyl)-AMP <=> Fumarate + AMP (R01083, EC 4.3.2.2). Catalysed by adenylosuccinate lyase: ROI_38970.
Step 3: AMP <=> ADP. ATP + AMP <=> 2 ADP (R00127, EC 2.7.4.3). Catalysed by adenylate kinase: ROI_14170.
Step 4: ADP <=> ATP. Reaction R00331. No gene is listed for this step.

Reaction sequence 3 (genes listed for only part of it)
Step 1: UMP <=> UDP. ATP + UMP <=> ADP + UDP (R00158, EC 2.7.4.22). Catalysed by uridylate kinase: ROI_21360.
Step 2: UDP <=> UTP. Reaction R00156. No gene is listed for this step.
Step 3: UTP => CTP. ATP + UTP + Ammonia <=> ADP + Orthophosphate + CTP (R00571, EC 6.3.4.2). Catalysed by CTP synthase: ROI_29970. Alternatively: ATP + UTP + L-Glutamine + H2O <=> ADP + Orthophosphate + CTP + L-Glutamate (R00573, EC 6.3.4.2). Catalysed by CTP synthase: ROI_29970.
Step 4: CTP <=> CDP. Reaction R00570. No gene is listed for this step.

Reaction sequence 4 (genes listed for only part of it)
Step 1: GMP => Guanosine. GMP + H2O <=> Guanosine + Orthophosphate (R01227, EC 3.1.3.5). Catalysed by 5'/3'-nucleotidase: ROI_34400; 5'-nucleotidase / UDP-sugar diphosphatase: ROI_34500.
Step 2: Guanosine <=> Guanine. Guanosine + Orthophosphate <=> Guanine + alpha-D-Ribose 1-phosphate (R02147, EC 2.4.2.1). Catalysed by purine-nucleoside phosphorylase: ROI_26660.
Step 3: Guanine => Xanthine. Reaction R01676. No gene is listed for this step.
Step 4: Xanthine => Urate. Reaction R02103 or R02107. No gene is listed for this step.

Further reactions
  dUTP => dUMP. dUTP + H2O <=> dUMP + Diphosphate (R02100, EC 3.6.1.23). Catalysed by dUTP diphosphatase: ROI_11260.
  dUMP => dTMP. 5,10-Methylenetetrahydrofolate + dUMP + NADPH + H+ <=> Tetrahydrofolate + dTMP + NADP+ (R06613, EC 2.1.1.148). Catalysed by thymidylate synthase (FAD): ROI_22860.
  IMP => Inosine. IMP + H2O <=> Inosine + Orthophosphate (R01126, EC 3.1.3.5). Catalysed by 5'/3'-nucleotidase: ROI_34400; 5'-nucleotidase / UDP-sugar diphosphatase: ROI_34500.
  AMP => Adenosine. AMP + H2O <=> Adenosine + Orthophosphate (R00183, EC 3.1.3.5). Catalysed by 5'/3'-nucleotidase: ROI_34400; 5'-nucleotidase / UDP-sugar diphosphatase: ROI_34500.
  Inosine <=> Hypoxanthine. Inosine + Orthophosphate <=> Hypoxanthine + alpha-D-Ribose 1-phosphate (R01863, EC 2.4.2.1). Catalysed by purine-nucleoside phosphorylase: ROI_26660.
  Adenine => Hypoxanthine. Adenine + H2O <=> Hypoxanthine + Ammonia (R01244, EC 3.5.4.2). Catalysed by adenine deaminase: ROI_36180.
  dGTP => Deoxyguanosine. dGTP + H2O <=> Deoxyguanosine + Triphosphate (R01856, EC 3.1.5.1). Catalysed by dGTPase: ROI_28290.
  dGMP => Deoxyguanosine. dGMP + H2O <=> Deoxyguanosine + Orthophosphate (R01968, EC 3.1.3.5). Catalysed by 5'/3'-nucleotidase: ROI_34400; 5'-nucleotidase / UDP-sugar diphosphatase: ROI_34500.
  Deoxyguanosine <=> Guanine. Deoxyguanosine + Orthophosphate <=> Guanine + 2-Deoxy-D-ribose 1-phosphate (R01969, EC 2.4.2.1). Catalysed by purine-nucleoside phosphorylase: ROI_26660.
  dGMP <=> dGDP. ATP + dGMP <=> ADP + dGDP (R02090, EC 2.7.4.8). Catalysed by guanylate kinase: ROI_22230, ROI_33450.
  Uracil => UMP. UMP + Diphosphate <=> Uracil + 5-Phospho-alpha-D-ribose 1-diphosphate (R00966, EC 2.4.2.9). Catalysed by uracil phosphoribosyltransferase: ROI_34060.
  UMP => Uridine. UMP + H2O <=> Uridine + Orthophosphate (R00963, EC 3.1.3.5). Catalysed by 5'/3'-nucleotidase: ROI_34400; 5'-nucleotidase / UDP-sugar diphosphatase: ROI_34500.
  Uridine => UMP. ATP + Uridine <=> ADP + UMP (R00964, EC 2.7.1.48). Catalysed by uridine kinase: ROI_24930, ROI_28250.
  Uridine => UMP. GTP + Uridine <=> GDP + UMP (R00968, EC 2.7.1.48). Catalysed by uridine kinase: ROI_24930, ROI_28250.
  Uridine <=> Uracil. Uridine + Orthophosphate <=> Uracil + alpha-D-Ribose 1-phosphate (R01876, EC 2.4.2.2). Catalysed by pyrimidine-nucleoside phosphorylase: ROI_22730.
  CMP => Cytidine. CMP + H2O <=> Cytidine + Orthophosphate (R00511, EC 3.1.3.5). Catalysed by 5'/3'-nucleotidase: ROI_34400; 5'-nucleotidase / UDP-sugar diphosphatase: ROI_34500.
  Cytidine => CMP. ATP + Cytidine <=> ADP + CMP (R00513, EC 2.7.1.48). Catalysed by uridine kinase: ROI_24930, ROI_28250.
  CMP <=> CDP. ATP + CMP <=> ADP + CDP (R00512, EC 2.7.4.25). Catalysed by CMP/dCMP kinase: ROI_21940, ROI_23110.
  Cytidine => CMP. GTP + Cytidine <=> GDP + CMP (R00517, EC 2.7.1.48). Catalysed by uridine kinase: ROI_24930, ROI_28250.
  Cytidine => Uridine. Cytidine + H2O <=> Uridine + Ammonia (R01878, EC 3.5.4.5). Catalysed by cytidine deaminase: ROI_22190.
  Cytidine <=> Cytosine. Cytidine + Orthophosphate <=> Cytosine + alpha-D-Ribose 1-phosphate (R02296, EC 2.4.2.2). Catalysed by pyrimidine-nucleoside phosphorylase: ROI_22730.
  dCMP => dUMP. dCMP + H2O <=> dUMP + Ammonia (R01663, EC 3.5.4.12). Catalysed by dCMP deaminase: ROI_34070.
  dUMP => Deoxyuridine. dUMP + H2O <=> Deoxyuridine + Orthophosphate (R02102, EC 3.1.3.5). Catalysed by 5'/3'-nucleotidase: ROI_34400; 5'-nucleotidase / UDP-sugar diphosphatase: ROI_34500.
  dCMP => Deoxycytidine. dCMP + H2O <=> Deoxycytidine + Orthophosphate (R01664, EC 3.1.3.5). Catalysed by 5'/3'-nucleotidase: ROI_34400; 5'-nucleotidase / UDP-sugar diphosphatase: ROI_34500.
  dCMP <=> dCDP. ATP + dCMP <=> ADP + dCDP (R01665, EC 2.7.4.25). Catalysed by CMP/dCMP kinase: ROI_21940, ROI_23110.
  Deoxycytidine => Deoxyuridine. Deoxycytidine + H2O <=> Deoxyuridine + Ammonia (R02485, EC 3.5.4.5). Catalysed by cytidine deaminase: ROI_22190.
  dTMP => Thymidine. dTMP + H2O <=> Thymidine + Orthophosphate (R01569, EC 3.1.3.5). Catalysed by 5'/3'-nucleotidase: ROI_34400; 5'-nucleotidase / UDP-sugar diphosphatase: ROI_34500.
  Thymidine <=> Thymine. Thymidine + Orthophosphate <=> Thymine + 2-Deoxy-D-ribose 1-phosphate (R01570, EC 2.4.2.2). Catalysed by pyrimidine-nucleoside phosphorylase: ROI_22730.
  dTTP => dTMP. dTTP + H2O <=> dTMP + Diphosphate (R11323, EC 3.6.1.-). Catalysed by nucleoside triphosphate pyrophosphatase: ROI_12580.
  Adenosine <=> Adenine. Adenosine + Orthophosphate <=> Adenine + alpha-D-Ribose 1-phosphate (R01561, EC 2.4.2.1). Catalysed by purine-nucleoside phosphorylase: ROI_26660.
  Xanthosine 5'-phosphate => Xanthosine. Xanthosine 5'-phosphate + H2O <=> Xanthosine + Orthophosphate (R02719, EC 3.1.3.5). Catalysed by 5'/3'-nucleotidase: ROI_34400; 5'-nucleotidase / UDP-sugar diphosphatase: ROI_34500.
  Xanthosine <=> Xanthine. Xanthosine + Orthophosphate <=> Xanthine + alpha-D-Ribose 1-phosphate (R02297, EC 2.4.2.1). Catalysed by purine-nucleoside phosphorylase: ROI_26660.
  ATP => dATP. ATP + Formate <=> dATP + CO2 + H2O (R11634, EC 1.1.98.6). Catalysed by ribonucleoside-triphosphate reductase (formate): ROI_28460.
  GTP => dGTP. GTP + Formate <=> dGTP + CO2 + H2O (R11633, EC 1.1.98.6). Catalysed by ribonucleoside-triphosphate reductase (formate): ROI_28460.
  UTP => UMP. UTP + H2O <=> UMP + Diphosphate (R00662, EC 3.6.1.-). Catalysed by nucleoside triphosphate pyrophosphatase: ROI_12580.
  UTP => dUTP. UTP + Formate <=> dUTP + CO2 + H2O (R11635, EC 1.1.98.6). Catalysed by ribonucleoside-triphosphate reductase (formate): ROI_28460.
  CTP => CMP. CTP + H2O <=> CMP + Diphosphate (R00515, EC 3.6.1.-). Catalysed by nucleoside triphosphate pyrophosphatase: ROI_12580.
  CTP => dCTP. CTP + Formate <=> dCTP + CO2 + H2O (R11636, EC 1.1.98.6). Catalysed by ribonucleoside-triphosphate reductase (formate): ROI_28460.
  XTP => Xanthosine 5'-phosphate. XTP + H2O <=> Xanthosine 5'-phosphate + Diphosphate (R02720, EC 3.6.1.66). Catalysed by XTP/dITP diphosphohydrolase: ROI_07680.
  dITP => 2'-Deoxyinosine 5'-phosphate. dITP + H2O <=> 2'-Deoxyinosine 5'-phosphate + Diphosphate (R03531, EC 3.6.1.66). Catalysed by XTP/dITP diphosphohydrolase: ROI_07680.
  2'-Deoxyinosine 5'-phosphate => Deoxyinosine. 2'-Deoxyinosine 5'-phosphate + H2O <=> Deoxyinosine + Orthophosphate (R12958, EC 3.1.3.5). Catalysed by 5'/3'-nucleotidase: ROI_34400; 5'-nucleotidase / UDP-sugar diphosphatase: ROI_34500.
  Deoxyinosine <=> Hypoxanthine. Deoxyinosine + Orthophosphate <=> Hypoxanthine + 2-Deoxy-D-ribose 1-phosphate (R02748, EC 2.4.2.1). Catalysed by purine-nucleoside phosphorylase: ROI_26660.
  dAMP <=> dADP. ATP + dAMP <=> ADP + dADP (R01547, EC 2.7.4.3). Catalysed by adenylate kinase: ROI_14170.
  dAMP => Deoxyadenosine. dAMP + H2O <=> Deoxyadenosine + Orthophosphate (R02088, EC 3.1.3.5). Catalysed by 5'/3'-nucleotidase: ROI_34400; 5'-nucleotidase / UDP-sugar diphosphatase: ROI_34500.
  Deoxyadenosine <=> Adenine. Deoxyadenosine + Orthophosphate <=> Adenine + 2-Deoxy-D-ribose 1-phosphate (R02557, EC 2.4.2.1). Catalysed by purine-nucleoside phosphorylase: ROI_26660.

This pathway is Nucleotide metabolism - Roseburia intestinalis M50/1.
KEGG pathway rim01232
Class: Pathway map
